One subsystem of AGORA2 Salmonella enterica subsp enterica serovar Enteritidis str 642046 4 7, a genome-scale metabolic model of Salmonella enterica subsp enterica serovar Enteritidis str 642046 4 7, version 2.01: 34 reactions and 40 genes.

1. acyl-CoA dehydrogenase (Isobutiryl-CoA), EC 1.3.8.1
   2 isobutyryl-CoA(4-) + O2 -> 2 2-Methylprop-2-enoyl-CoA + 2 Water  (cytosol)
   Genes: SEEE4647_RS45405

2. 2-Methylpropanoyl-coa[c]:(acceptor) 2,3-oxidoreductase, EC 1.3.8.1, 1.3.8.7, 1.3.99.12
   Flavin adenine dinucleotide oxidized + isobutyryl-CoA(4-) <-> 2-Methylprop-2-enoyl-CoA + Flavin adenine dinucleotide reduced  (cytosol)
   Genes: SEEE4647_RS27930

3. (2S)-alpha-Leucine 2,3-aminomutase
   L-leucine <-> (3R)-beta-Leucine  (cytosol)
   Genes: SEEE4647_RS24495

4. dihydroxy-acid dehydratase (2,3-dihydroxy-3-methylbutanoate), EC 4.2.1.9
   (R)-2,3-Dihydroxy-3-methylbutanoate -> 3-methyl-2-oxobutanoate + Water  (cytosol)
   Genes: 984219.3.1557.peg or 984219.3.218.peg

5. 3-methyl-2-oxobutanoate synthase, EC 2.3.3.13, 4.1.3.12
   3-Carboxy-3-hydroxy-4-methylpentanoate + Coenzyme A + proton <-> 3-methyl-2-oxobutanoate + Acetyl-CoA + Water  (cytosol)
   Genes: 984219.3.1174.peg

6. Valine Transaminase, EC 2.6.1.42, 2.6.1.6
   2-Oxoglutarate + L-valine <-> 3-methyl-2-oxobutanoate + L-glutamate  (cytosol)
   Genes: 984219.3.217_18.peg

7. Valine-pyruvate aminotransferase, reversible, EC 2.6.1.66
   Pyruvate + L-valine <-> 3-methyl-2-oxobutanoate + L-alanine  (cytosol)
   Genes: 984219.3.1410.peg

8. Isoleucine Transaminase, EC 2.6.1.42
   2-Oxoglutarate + L-isoleucine <-> 3-methyl-2-oxopentanoate + L-glutamate  (cytosol)
   Genes: 984219.3.217_18.peg

9. 2-oxoisovalerate dehydrogenase (acylating; 3-methyl-2-oxopentanoate), EC 1.2.1.25
   3-methyl-2-oxopentanoate + Coenzyme A + Nicotinamide adenine dinucleotide -> 2-methylbutanoyl-CoA(4-) + Carbon dioxide + Nicotinamide adenine dinucleotide - reduced  (cytosol)

10. (S)-2-methylbutanoyl-coa[c]:acceptor 2,3-oxidoreductase, EC 1.3.8.1, 1.3.8.7, 1.3.99.12
   2-methylbutanoyl-CoA(4-) + Flavin adenine dinucleotide oxidized <-> 2-methylcrotonoyl-CoA(4-) + Flavin adenine dinucleotide reduced  (cytosol)
   Genes: SEEE4647_RS27930

11. (S)-2-methylbutanoyl-CoA:oxygen 2,3-oxidoreductase, EC 1.3.8.1
   2 2-methylbutanoyl-CoA(4-) + O2 -> 2 2-methylcrotonoyl-CoA(4-) + 2 Water  (cytosol)
   Genes: SEEE4647_RS45405

12. Leucine Transaminase, EC 2.6.1.42, 2.6.1.6, 2.6.1.67
   2-Oxoglutarate + L-leucine <-> 4-methyl-2-oxopentanoate + L-glutamate  (cytosol)
   Genes: 984219.3.217_18.peg

13. 2-oxoisovalerate dehydrogenase (acylating; 4-methyl-2-oxopentaoate), EC 1.2.1.25
   4-methyl-2-oxopentanoate + Coenzyme A + Nicotinamide adenine dinucleotide <-> Carbon dioxide + Isovaleryl-CoA + Nicotinamide adenine dinucleotide - reduced  (cytosol)

14. 3 hydroxyisobutyrate dehydrogenase, EC 1.1.1.31
   3-hydroxy-2-methylpropanoate + Nicotinamide adenine dinucleotide -> 2-methyl-3-oxopropanoate + proton + Nicotinamide adenine dinucleotide - reduced  (cytosol)
   Genes: SEEE4647_RS25865 or SEEE4647_RS36745

15. (2R,3S)-3-methylmalate:NAD+ oxidoreductase
   D-erythro-3-Methylmalate + Nicotinamide adenine dinucleotide -> 2-Oxobutanoate + Carbon dioxide + Nicotinamide adenine dinucleotide - reduced  (cytosol)
   Genes: 984219.3.1173.peg

16. (S)-2-Aceto-2-hydroxybutanoate pyruvate-lyase (carboxylating), EC 2.2.1.6
   2-Oxobutanoate + Hydroxy ethyl Thiamin diphosphate <-> (S)-2-Aceto-2-hydroxybutanoate + Thiamine diphosphate  (cytosol)
   Genes: 984219.3.1176_6.peg or 984219.3.1177_7.peg or 984219.3.1660_6.peg or 984219.3.1661_7.peg or 984219.3.215_6.peg or 984219.3.216_7.peg

17. (S)-2-Aceto-2-hydroxybutanoate isomerase, EC 1.1.1.86, 5.4.99.3
   (S)-2-Aceto-2-hydroxybutanoate <-> (R)-3-Hydroxy-3-methyl-2-oxopentanoate  (cytosol)
   Genes: (WP_000024943.1 or SEEE4647_RS25520) or (SEEE4647_RS25520 or WP_000024943.1)

18. (R)-2,3-Dihydroxy-3-methylpentanoate:NADP+ oxidoreductase, EC 1.1.1.86
   (R)-2,3-Dihydroxy-3-methylpentanoate + Nicotinamide adenine dinucleotide phosphate <-> (R)-3-Hydroxy-3-methyl-2-oxopentanoate + proton + Nicotinamide adenine dinucleotide phosphate - reduced  (cytosol)
   Genes: (WP_000024943.1 or SEEE4647_RS25520) or (WP_000024943.1 or SEEE4647_RS25520)

19. ketol-acid reductoisomerase (2-Acetolactate), EC 1.1.1.86
   (S)-2-Aceto-2-hydroxybutanoate + proton + Nicotinamide adenine dinucleotide phosphate - reduced <-> (R)-2,3-Dihydroxy-3-methylpentanoate + Nicotinamide adenine dinucleotide phosphate  (cytosol)
   Genes: 984219.3.223.peg

20. Dihydroxy-acid dehydratase (2,3-dihydroxy-3-methylpentanoate), EC 4.2.1.9
   (R)-2,3-Dihydroxy-3-methylpentanoate -> 3-methyl-2-oxopentanoate + Water  (cytosol)
   Genes: 984219.3.1557.peg or 984219.3.218.peg

21. pyruvatethiamin diphosphate acetaldehydetransferase, EC 2.2.1.6
   proton + Pyruvate + Thiamine diphosphate -> Carbon dioxide + Hydroxy ethyl Thiamin diphosphate  (cytosol)
   Genes: SEEE4647_RS36855 or ((SEEE4647_RS25480 or SEEE4647_RS29855 or SEEE4647_RS32075) and (WP_001563086.1 or SEEE4647_RS32080 or SEEE4647_RS29860 or SEEE4647_RS25485)) or (SEEE4647_RS30045 or WP_000003851.1) or WP_000168439.1 or SEEE4647_RS36855

22. 2-Acetolactate pyruvate-lyase (carboxylating), EC 2.2.1.6
   (S)-2-Acetolactate + Thiamine diphosphate <-> Hydroxy ethyl Thiamin diphosphate + Pyruvate  (cytosol)
   Genes: 984219.3.1176_6.peg or 984219.3.1177_7.peg or 984219.3.1660_6.peg or 984219.3.1661_7.peg or 984219.3.215_6.peg or 984219.3.216_7.peg

23. acetolactate synthase, EC 2.2.1.6
   proton + 2 Pyruvate -> (S)-2-Acetolactate + Carbon dioxide  (cytosol)
   Genes: WP_000168439.1

24. (S)-2-Acetolactate isomerase, EC 5.4.99.3, 1.1.1.86
   (S)-2-Acetolactate <-> 2-Oxo-3-hydroxyisovalerate  (cytosol)
   Genes: 984219.3.223.peg

25. ketol-acid reductoisomerase (2,3-dihydroxy-3-methylbutanoate), EC 1.1.1.86
   (R)-2,3-Dihydroxy-3-methylbutanoate + Nicotinamide adenine dinucleotide phosphate <-> 2-Oxo-3-hydroxyisovalerate + proton + Nicotinamide adenine dinucleotide phosphate - reduced  (cytosol)
   Genes: 984219.3.223.peg

26. ketol-acid reductoisomerase (2,3-dihydroxy-3-methylbutanoate), EC 1.1.1.86
   (R)-2,3-Dihydroxy-3-methylbutanoate + Nicotinamide adenine dinucleotide phosphate <-> (S)-2-Acetolactate + proton + Nicotinamide adenine dinucleotide phosphate - reduced  (cytosol)
   Genes: 984219.3.223.peg

27. Lipoamide synthase, EC 1.2.4.1
   S-Acetyldihydrolipoamide + Thiamine diphosphate -> Hydroxy ethyl Thiamin diphosphate + lipoamide  (cytosol)
   Genes: SEEE4647_RS30045 or WP_000003851.1

28. 3-isopropylmalate dehydrogenase (EC 1.1.1.85)
   3-Carboxy-2-hydroxy-4-methylpentanoate + Nicotinamide adenine dinucleotide <-> 3-Carboxy-4-methyl-2-oxopentanoate + proton + Nicotinamide adenine dinucleotide - reduced  (cytosol)
   Genes: 984219.3.1173.peg

29. 2-Oxo-4-methyl-3-carboxypentanoate decarboxylation, EC 1.1.1.85
   3-Carboxy-4-methyl-2-oxopentanoate + proton -> 4-methyl-2-oxopentanoate + Carbon dioxide  (cytosol)

30. 3-isopropylmalate dehydratase, EC 4.2.1.33
   3-Carboxy-2-hydroxy-4-methylpentanoate <-> 2-Isopropylmaleate + Water  (cytosol)
   Genes: 984219.3.1171_16.peg or 984219.3.1172_15.peg or 984219.3.4528_16.peg or 984219.3.4529_15.peg

31. 2-isopropylmalate hydratase, EC 4.2.1.33
   2-Isopropylmaleate + Water <-> 3-Carboxy-3-hydroxy-4-methylpentanoate  (cytosol)
   Genes: 984219.3.1171_16.peg or 984219.3.1172_15.peg or 984219.3.4528_16.peg or 984219.3.4529_15.peg

32. 2-Methylacetyl-CoA thiolase, EC 2.3.1.16
   2-methylacetoacetyl-CoA(4-) + Coenzyme A -> Acetyl-CoA + Propanoyl-CoA  (cytosol)
   Genes: WP_001248128.1 or SEEE4647_RS25860 or WP_000438783.1 or SEEE4647_RS36750

33. (2R,3S)-2-methylmalyl-CoA hydro-lyase (2-methylfumaryl-CoA-forming)
   L-erythro-3-Methylmalyl-CoA <-> Water + proton + Mesaconyl-CoA  (cytosol)
   Genes: SEEE4647_RS25865 or SEEE4647_RS36745

34. methylmalonate-semialdehyde dehydrogenase (propanol), EC 1.2.1.27
   Coenzyme A + Nicotinamide adenine dinucleotide + Propanal -> proton + Nicotinamide adenine dinucleotide - reduced + Propanoyl-CoA  (cytosol)
   Genes: SEEE4647_RS38245

Subsystem: Valine, leucine, and isoleucine metabolism